iPfu, Genome-scale metabolic model of Pyrococcus furiosus Strain DSM 3638 (zhanglab/GEM-iPfu): "Alanine and Aspartate Metabolism"
Organism: an organism or community that the file does not name
9 reactions and 10 genes.

1. L-Aspartate-4-semialdehyde:NADP+ oxidoreductase (phosphorylating), EC 1.2.1.11
   NADP + Phosphate + L-Aspartate 4-semialdehyde <=> NADPH + Proton (H+) + 4-Phospho-L-aspartate  (cytosol)
   Genes: PF1056

2. L-Alanine:tRNA(Ala) ligase (AMP-forming), EC 6.1.1.7
   ATP + L-Alanine (Ala-L) + tRNA(Ala) <=> Diphosphate + AMP + L-Alanyl-tRNA(Ala)  (cytosol)
   Genes: PF0270

3. Aspartyl dipeptidase, EC 3.4.19.5
   H2O + aspartate dipeptide <=> L-Aspartic acid (Asp-L) + Proteinogenic amino acid  (cytosol)
   Genes: PF0142

4. L-aspartate:L-glutamine amido-ligase (AMP-forming), EC 6.3.5.4
   H2O + ATP + L-Aspartic acid (Asp-L) + L-Glutamine (Gln-L) => Diphosphate + AMP + L-Glutamic acid (Glu-L) + L-Asparagine (Asn-L)  (cytosol)
   Genes: PF1071
   Evidence: PMID 19900465

5. L-Asparagine amidohydrolase, EC 3.5.1.1
   H2O + L-Asparagine (Asn-L) => Ammonia + L-Aspartic acid (Asp-L)  (cytosol)
   Genes: PF2047

6. IMP:L-aspartate ligase (GDP-forming), EC 6.3.4.4
   GTP + L-Aspartic acid (Asp-L) + IMP => Phosphate + GDP + N6-(1,2-Dicarboxyethyl)-AMP  (cytosol)
   Genes: PF0308

7. N6-(1,2-dicarboxyethyl)AMP AMP-lyase (fumarate-forming), EC 4.3.2.2
   N6-(1,2-Dicarboxyethyl)-AMP => AMP + Fumarate  (cytosol)
   Genes: PF0667

8. carbamoyl-phosphate:L-aspartate carbamoyltransferase, EC 2.1.3.2
   L-Aspartic acid (Asp-L) + Carbamoyl phosphate (Cbp) <=> Phosphate + N-Carbamoyl-L-aspartate (Cbasp)  (cytosol)
   Genes: PF0599 and PF0598

9. L-Aspartate:tRNA(Asp) ligase (AMP-forming), EC 6.1.1.12, 6.1.1.23
   ATP + L-Aspartic acid (Asp-L) + tRNA(Asp) <=> Diphosphate + AMP + L-Aspartyl-tRNA(Asp)  (cytosol)
   Genes: PF0869

Genes: PF2047, PF1071, PF0667, PF0308, PF0599, PF0598, PF1056, PF0270, PF0869, PF0142